359787.11 (emmamglass/PATHGENN): Glycerophospholipid metabolism
Organism: Staphylococcus aureus subsp. aureus JH1
16 reactions and 20 genes.
The model file names no subsystems; reactions are grouped by the subsystem or pathway that their identifiers have in BiGG, VMH, KEGG or MetaCyc, so a group may be only a fragment of its pathway.
Identifiers like sah:SaurJH1_0218 are KEGG genes, often of other species, which seem to stand in for this genome's matching genes.

- Glycerophosphoethanolamine + H2O → Glycerol-3-phosphate + Aminoethanol + H+ in the cytosol. Glycerophosphodiester phosphodiesterase (Glycerophosphoethanolamine) (EC 3.1.4.2, 3.1.4.46), encoded by sah:SaurJH1_0218 or sau:SA0036 or sau:SA0820 or sah:SaurJH1_1811 or sau:SA0969.
- FAD + Glycerol-3-phosphate ⇌ Glycerone-phosphate + FADH2 in the cytosol. RXN-6841 (EC 1.1.5.3, 1.1.99.5), encoded by sah:SaurJH1_1386.
- NAD + Glycerol-3-phosphate ⇌ NADH + H+ + Glycerone-phosphate in the cytosol. 1.1.1.8-RXN (EC 1.1.1.94), encoded by sau:SA1306.
- NADP + Glycerol-3-phosphate ⇌ NADPH + H+ + Glycerone-phosphate in the cytosol. Glycerol-3-Phosphate Dehydrogenase (Nad(P)+)-(Nadp) (EC 1.1.1.94), encoded by sau:SA1306.
- Phosphatidylglycerol + H2O ⇌ H+ + Glycerol-3-phosphate + 1,2-Diacyl-sn-glycerol in the cytosol. Phosphatidylglycerol cholinephosphohydrolase (EC 3.1.4.3), encoded by sah:SaurJH1_2098 or suf:SARLGA251_18220.
- Glycerol-3-phosphate + CDP-diacylglycerol ⇌ Phosphatidylglycerophosphate + CMP + H+ in the cytosol. CDPdiacylglycerol:sn-glycerol-3-phosphate 3-phosphatidyltransferase (EC 2.7.8.5), encoded by suk:SAA6008_01238.
- H2O + Phosphatidylglycerophosphate ⇌ Phosphate + Phosphatidylglycerol in the cytosol. Phosphatidylglycerophosphate phosphohydrolase (EC 3.1.3.27), encoded by pit:PIN17_A0288.
- 2 Phosphatidylglycerol ⇌ Cardiolipin + Glycerol in the cytosol. cardiolipin synthase (EC 2.7.8.-), encoded by sau:SA1891 or sah:SaurJH1_1406.
- CTP + Glycerol-3-phosphate ⇌ CDPglycerol + PPi in the cytosol. CTP:sn-glycerol-3-phosphate cytidylyltransferase (EC 2.7.7.39), encoded by sau:SA0597.
- Glycerol-3-phosphate + Geranylgeranyl diphosphate → sn-3-O-(Geranylgeranyl)glycerol 1-phosphate + PPi + H+ in the cytosol. Geranylgeranyl Diphosphate:Sn-Glyceryl Phosphate Geranylgeranyltransferase (EC 2.5.1.41), encoded by mez:Mtc_2486.
- H2O + Phosphatidylethanolamine ⇌ Phosphoethanolamine + H+ + 1,2-Diacyl-sn-glycerol in the cytosol. Phosphatidylethanolamine Ethanolaminephosphohydrolase (EC 3.1.4.3), encoded by sah:SaurJH1_2098 or suf:SARLGA251_18220.
- H2O + Phosphatidylethanolamine ⇌ H+ + Aminoethanol + 1,2-diacyl-sn-glycerol 3-phosphate in the cytosol. Phosphatidylethanolamine phosphatidohydrolase (EC 3.1.4.4), encoded by tbd:Tbd_1474.
- CTP + 1,2-diacyl-sn-glycerol 3-phosphate ⇌ CDP-diacylglycerol + PPi in the cytosol. CTP:phosphatidate cytidyltransferase (EC 2.7.7.41), encoded by sau:SA1104.
- Lecithin + H2O ⇌ H+ + Choline + 1,2-diacyl-sn-glycerol 3-phosphate in the cytosol. Phosphatidylcholine phosphatidohydrolase (EC 3.1.4.4), encoded by tbd:Tbd_1474.
- Glycerophosphocholine + H2O → Choline + H+ + Glycerol-3-phosphate in the cytosol. Sn-Glycero-3-Phosphocholine Glycerophosphohydrolase (EC 3.1.4.2, 3.1.4.46), encoded by sah:SaurJH1_0218 or sau:SA0036 or sau:SA0820 or sah:SaurJH1_1811 or sau:SA0969.
- ps_BS + H+ ⇌ Phosphatidylethanolamine + CO2 in the cytosol. Phsophatidyl-L-serine carboxy-lyase (EC 4.1.1.65), encoded by tth:TT_C0815 or lbl:LBL_1850 or lst:LSS_02669.

Genes: sau:SA1104, sah:SaurJH1_0218, sau:SA0036, sau:SA0820, sah:SaurJH1_1811, sau:SA0969, tth:TT_C0815, lbl:LBL_1850, lst:LSS_02669, sah:SaurJH1_1386, sau:SA1891, sah:SaurJH1_1406, sah:SaurJH1_2098, suf:SARLGA251_18220, sau:SA1306, suk:SAA6008_01238, pit:PIN17_A0288, tbd:Tbd_1474, sau:SA0597, mez:Mtc_2486